Path2Models BMID000000140533: Amino sugar and nucleotide sugar metabolism
Organism: Pyrococcus sp. (strain NA2)
20 reactions and 18 genes.
The model assigns no subsystems; reactions are grouped by the KEGG pathway of their KEGG reaction, so a group may be only a fragment of its pathway. Arrows are two-way because the pipeline did not curate directions.

1. UDP-glucose:NAD+ 6-oxidoreductase (MNXR24865_i), EC 1.1.1.22
   H2O + UDP-D-glucose(2-) + 2 NAD(+) <=> 3 H(+) + 2 NADH(2-) + UDP-alpha-D-glucuronate(3-)  (intracellular)
   Genes: PNA2_RS05365
   KEGG R00286

2. UDP-N-acetyl-D-mannosamine:NAD+ 1-oxidoreductase (MNXR55975_i), EC 1.1.1.336
   H2O + 2 NAD(+) + UDP-N-acetyl-alpha-D-mannosamine <=> 3 H(+) + 2 NADH(2-) + UDP-N-acetyl-alpha-D-mannosaminouronate  (intracellular)
   Genes: PNA2_RS01035 or PNA2_RS05175
   KEGG R03317

3. UDP-glucose 4-epimerase (MNXR55998_i), EC 5.1.3.2
   UDP-D-glucose(2-) <=> UDP-alpha-D-galactose  (intracellular)
   Genes: PNA2_RS01785 or PNA2_RS05390
   KEGG R00291

4. UDP-N-acetyl-D-glucosamine 2-epimerase (MNXR55977_i), EC 3.2.1.-, 3.2.1.183, 5.1.3.14
   H2O + UDP-N-acetyl-alpha-D-glucosamine(2-) <=> H(+) + UDP + N-acetyl-alpha-D-mannosamine  (intracellular)
   Genes: wecB
   KEGG R00414

5. UDP-N-acetyl-D-glucosamine 2-epimerase (MNXR55976_i), EC 5.1.3.14
   UDP-N-acetyl-alpha-D-glucosamine(2-) <=> UDP-N-acetyl-alpha-D-mannosamine  (intracellular)
   Genes: wecB
   KEGG R00420

6. alpha-D-Glucose 6-phosphate ketol-isomerase (MNXR35757_i), EC 5.3.1.9
   beta-D-fructofuranose 6-phosphate(2-) <=> alpha-D-glucose 6-phosphate(2-)  (intracellular)
   Genes: pgiA
   KEGG R02740

7. alpha-D-Glucose 1-phosphate 1,6-phosphomutase (MNXR34277_i), EC 5.4.2.10, 5.4.2.2, 5.4.2.5, 5.4.2.6, 5.4.2.8
   alpha-D-glucose 6-phosphate(2-) <=> alpha-D-glucose 1-phosphate(2-)  (intracellular)
   Genes: glmM
   KEGG R00959

8. UTP:alpha-D-glucose-1-phosphate uridylyltransferase (MNXR37123_i), EC 2.7.7.9
   H(+) + diphosphate(3-) + UDP-D-glucose(2-) <=> H(+) + UTP (3-) + alpha-D-glucose 1-phosphate(2-)  (intracellular)
   Genes: galU
   KEGG R00289

9. UTP:N-acetyl-alpha-D-glucosamine-1-phosphate uridylyltransferase (MNXR5200_i), EC 2.7.7.23
   H(+) + diphosphate(3-) + UDP-N-acetyl-alpha-D-glucosamine(2-) <=> H(+) + UTP (3-) + N-acetyl-alpha-D-glucosamine 1-phosphate(2-)  (intracellular)
   Genes: glmU
   KEGG R00416

10. Acetyl-CoA:D-glucosamine-1-phosphate N-acetyltransferase (MNXR2417_i), EC 2.3.1.157
   H(+) + CoA + N-acetyl-alpha-D-glucosamine 1-phosphate(2-) <=> acetyl-CoA(4-) + alpha-D-glucosamine 1-phosphate(1-)  (intracellular)
   Genes: glmU
   KEGG R05332

11. D-Glucosamine 1-phosphate 1,6-phosphomutase (MNXR4183_i), EC 5.4.2.10, 5.4.2.2
   alpha-D-glucosamine 1-phosphate(1-) <=> 2-ammonio-2-deoxy-D-glucopyranose 6-phosphate(1-)  (intracellular)
   Genes: glmM
   KEGG R02060

12. L-glutamine:D-fructose-6-phosphate isomerase (deaminating) (MNXR37162_i), EC 2.6.1.16
   L-glutamine zwitterion + beta-D-fructofuranose 6-phosphate(2-) <=> 2-ammonio-2-deoxy-D-glucopyranose 6-phosphate(1-) + L-glutamate  (intracellular)
   Genes: glmS or cobB
   KEGG R00768

13. D-glucosamine-6-phosphate aminohydrolase (ketol isomerizing) (MNXR37125_i), EC 3.5.99.6
   H2O + 2-ammonio-2-deoxy-D-glucopyranose 6-phosphate(1-) <=> NH4(+) + beta-D-fructofuranose 6-phosphate(2-)  (intracellular)
   Genes: cobB or glmS
   KEGG R00765

14. ATP:D-fructose 6-phosphotransferase (MNXR35952_i), EC 2.7.1.1, 2.7.1.4
   H(+) + ADP + beta-D-fructofuranose 6-phosphate(2-) <=> beta-D-fructofuranose + ATP  (intracellular)
   Genes: PNA2_RS08460
   KEGG R00760, R00867

15. D-mannose-6-phosphate aldose-ketose-isomerase (MNXR35641_i), EC 5.3.1.8
   beta-D-fructofuranose 6-phosphate(2-) <=> D-mannopyranose 6-phosphate(2-)  (intracellular)
   Genes: PNA2_RS07385
   KEGG R00772, R01819

16. D-mannose 6-phosphate 1,6-phosphomutase (MNXR4351_i), EC 5.4.2.8
   alpha-D-mannose 1-phosphate(2-) <=> D-mannopyranose 6-phosphate(2-)  (intracellular)
   Genes: glmM
   KEGG R01818

17. ATP:alpha-D-glucose 6-phosphotransferase (MNXR14890_i), EC 2.7.1.1, 2.7.1.2
   H(+) + alpha-D-glucose 6-phosphate(2-) + ADP <=> ATP + alpha-D-glucose  (intracellular)
   Genes: pfkC or PNA2_RS06110
   KEGG R01786

18. Polyphosphate:D-glucose 6-phosphotransferase (MNXR14977_i), EC 2.7.1.63
   an oligophosphate + alpha-D-glucose <=> an oligophosphate + alpha-D-glucose 6-phosphate(2-)  (intracellular)
   Genes: pfkC or PNA2_RS06110
   KEGG R02189

19. GTP:alpha-D-mannose-1-phosphate guanylyltransferase (MNXR3412_i), EC 2.7.7.13
   H(+) + GTP + alpha-D-mannose 1-phosphate(2-) <=> diphosphate(3-) + GDP-alpha-D-mannose  (intracellular)
   Genes: PNA2_RS01505 or PNA2_RS07385 or PNA2_RS07805
   KEGG R00885

20. GDP:D-mannose-1-phosphate guanylyltransferase (MNXR55693_i), EC 2.7.7.22
   H(+) + GDP-alpha-D-mannose + phosphate <=> H(+) + GDP(2-) + alpha-D-mannose 1-phosphate(2-)  (intracellular)
   Genes: PNA2_RS01505 or PNA2_RS07385 or PNA2_RS07805
   KEGG R00883

Genes: pgiA, glmM, galU, PNA2_RS05365, PNA2_RS08460, PNA2_RS07385, PNA2_RS01505, PNA2_RS07805, PNA2_RS01785, PNA2_RS05390, glmS, cobB, glmU, wecB, PNA2_RS01035, PNA2_RS05175, pfkC, PNA2_RS06110